One subsystem of Path2Models BMID000000142530, a genome-scale metabolic model of Lactobacillus rhamnosus (strain ATCC 53103 / GG): 21 reactions and 38 genes.
The model assigns no subsystems; reactions are grouped by the KEGG pathway of their KEGG reaction, so a group may be only a fragment of its pathway. Arrows are two-way because the pipeline did not curate directions.

1. (S)-malate hydro-lyase (fumarate-forming), EC 4.2.1.2
   H2O + fumarate(2-) <=> (S)-malate  (intracellular)
   Genes: LRHM_2318 or MetaCyc_GCGS_2374_MONOMER
   KEGG R01082

2. (S)-malate:NAD+ oxidoreductase, EC 1.1.1.299, 1.1.1.37, 1.1.1.38
   H(+) + NADH(2-) + oxaloacetate <=> NAD(+) + (S)-malate  (intracellular)
   KEGG R00342

3. 5-methyltetrahydrofolate:NAD+ oxidoreductase, EC 1.5.1.20
   H(+) + NADH(2-) + (6R)-5,10-methylenetetrahydrofolate <=> 5-methyltetrahydrofolate(2-) + NAD(+)  (intracellular)
   Genes: LRHM_0573 or MetaCyc_GCGS_577_MONOMER
   KEGG R07168

4. Acetyl-CoA:acetyl-CoA C-acetyltransferase, EC 2.3.1.16, 2.3.1.9
   CoA + acetoacetyl-CoA(4-) <=> 2 acetyl-CoA(4-)  (intracellular)
   Genes: LRHM_1773
   KEGG R00238

5. acetyl-CoA:phosphate acetyltransferase, EC 2.3.1.8
   CoA + acetyl phosphate(2-) <=> acetyl-CoA(4-) + phosphate  (intracellular)
   Genes: LRHM_0916 or MetaCyc_GCGS_956_MONOMER
   KEGG R00230

6. Acetyl-CoA:carbon-dioxide ligase (ADP-forming), EC 6.4.1.2
   H(+) + malonyl-CoA(5-) + ADP + phosphate <=> acetyl-CoA(4-) + ATP + bicarbonate  (intracellular)
   Genes: LRHM_2029 or LRHM_2030 or LRHM_2031 or LRHM_2033
   KEGG R00742

7. Pyruvate:carbon-dioxide ligase (ADP-forming), EC 6.4.1.1
   pyruvate + ATP + bicarbonate <=> H(+) + oxaloacetate + ADP + phosphate  (intracellular)
   Genes: LRHM_1275 or LRHM_1835 or LRHM_1841 or MetaCyc_GCGS_1318_MONOMER
   KEGG R00344

8. phosphate:oxaloacetate carboxy-lyase (adding phosphate;phosphoenolpyruvate-forming), EC 4.1.1.31
   H(+) + oxaloacetate + phosphate <=> CO(2) + H2O + phosphoenolpyruvate  (intracellular)
   Genes: LRHM_1807
   KEGG R00345

9. pyruvate:ferredoxin 2-oxidoreductase (CoA-acetylating), EC 1.2.7.-, 1.2.7.1
   H(+) + CO(2) + reduced ferredoxin + acetyl-CoA(4-) <=> CoA + oxidized ferredoxin + pyruvate  (intracellular)
   Genes: LRHM_1266 or LRHM_1267 or LRHM_1268 or LRHM_1269 or LRHM_1365
   KEGG R01196

10. 2-oxoglutarate:ferredoxin oxidoreductase (decarboxylating), EC 1.2.7.3
   2 H(+) + CO(2) + 2 reduced ferredoxin + succinyl-CoA(5-) <=> CoA + 2 oxidized ferredoxin + 2-oxoglutarate  (intracellular)
   Genes: LRHM_1269
   KEGG R01197

11. ATP:pyruvate,phosphate phosphotransferase, EC 2.7.9.1
   pyruvate + ATP + phosphate <=> H(+) + diphosphate(3-) + AMP + phosphoenolpyruvate  (intracellular)
   Genes: LRHM_2261 or MetaCyc_GCGS_2317_MONOMER
   KEGG R00206

12. ATP:pyruvate,water phosphotransferase, EC 2.7.9.2
   H2O + pyruvate + ATP <=> 2 H(+) + AMP + phosphoenolpyruvate + phosphate  (intracellular)
   Genes: LRHM_1319
   KEGG R00199

13. acetyl-CoA:oxaloacetate C-acetyltransferase [(pro-S)-carboxymethyl-forming, ADP-phosphorylating], EC 2.3.3.8, 4.1.3.6
   CoA + citrate + ATP <=> acetyl-CoA(4-) + oxaloacetate + ADP + phosphate  (intracellular)
   Genes: LRHM_1837 or LRHM_1838 or LRHM_1839
   KEGG R00352

14. ATP:acetate phosphotransferase, EC 2.7.2.1, 2.7.2.15
   acetyl phosphate(2-) + ADP <=> acetate + ATP  (intracellular)
   Genes: LRHM_0190 or LRHM_2100 or MetaCyc_GCGS_190_MONOMER or MetaCyc_GCGS_2155_MONOMER
   KEGG R00315

15. 3-oxopropanoate:NADP+ oxidoreductase (CoA-malonylating), EC 1.2.1.-, 1.2.1.18, 1.2.1.75
   H(+) + malonyl-CoA(5-) + NADPH <=> CoA + 3-oxopropanoate + NADP(+)  (intracellular)
   Genes: LRHM_0258
   KEGG R00740

16. 5,10-methylenetetrahydrofolate:NADP+ oxidoreductase, EC 1.5.1.5
   (6R)-5,10-methylenetetrahydrofolate + NADP(+) <=> (6R)-5,10-methenyltetrahydrofolate + NADPH  (intracellular)
   Genes: LRHM_1619 or MetaCyc_GCGS_1663_MONOMER
   KEGG R01220

17. 5,10-Methenyltetrahydrofolate 5-hydrolase (decyclizing), EC 3.5.4.9, 6.3.4.3
   H2O + (6R)-5,10-methenyltetrahydrofolate <=> H(+) + 10-formyltetrahydrofolate(2-)  (intracellular)
   Genes: LRHM_1619 or MetaCyc_GCGS_1663_MONOMER
   KEGG R01655

18. Formate:tetrahydrofolate ligase (ADP-forming), EC 3.5.4.9, 6.3.4.3
   ATP + formate + (6S)-5,6,7,8-tetrahydrofolate <=> 10-formyltetrahydrofolate(2-) + ADP + phosphate  (intracellular)
   Genes: LRHM_1408 or LRHM_1740 or LRHM_1741 or MetaCyc_GCGS_1451_MONOMER
   KEGG R00943

19. citrate hydro-lyase (cis-aconitate-forming), EC 4.2.1.3, 4.2.1.4
   H2O + cis-aconitate(3-) <=> citrate  (intracellular)
   KEGG R01325

20. Vinylacetyl-CoA delta3-delta2-isomerase, EC 5.3.3.3
   crotonoyl-CoA(4-) <=> vinylacetyl-CoA(4-)  (intracellular)
   KEGG R03031

21. 4-hydroxybutanoyl-CoA hydro-lyase, EC 4.2.1.120
   H2O + vinylacetyl-CoA(4-) <=> 4-hydroxybutyryl-CoA(4-)  (intracellular)
   KEGG R05337

Genes: LRHM_2318, MetaCyc_GCGS_2374_MONOMER, LRHM_1275, LRHM_1835, LRHM_1841, MetaCyc_GCGS_1318_MONOMER, LRHM_1773, LRHM_0916, MetaCyc_GCGS_956_MONOMER, LRHM_0190, LRHM_2100, MetaCyc_GCGS_190_MONOMER, MetaCyc_GCGS_2155_MONOMER, LRHM_2261, MetaCyc_GCGS_2317_MONOMER, LRHM_2029, LRHM_2030, LRHM_2031, LRHM_2033, LRHM_0258, LRHM_0573, MetaCyc_GCGS_577_MONOMER, LRHM_1619, MetaCyc_GCGS_1663_MONOMER, LRHM_1408, LRHM_1740, LRHM_1741, MetaCyc_GCGS_1451_MONOMER, LRHM_1266, LRHM_1267, LRHM_1268, LRHM_1269, LRHM_1365, LRHM_1807, LRHM_1319, LRHM_1837, LRHM_1838, LRHM_1839

Subsystem: Carbon fixation pathways in prokaryotes